A KEGG organism pathway
Organism: Pseudomonas aeruginosa PA1R (Prokaryotes > Bacteria > other Gammaproteobacteria > Pseudomonas)
Projected from a reference pathway through KEGG orthologs, so not all of it need apply to this organism.

Reactions:
- 4-Methylcatechol => 3-Methyl-cis,cis-hexadienedioate. 4-Methylcatechol + Oxygen <=> 3-Methyl-cis,cis-hexadienedioate (R05299, EC 1.13.11.1). Catalysed by catechol 1,2-dioxygenase: PA1R_gp0300.
- 3-Methyl-cis,cis-hexadienedioate => 4-Methylmuconolactone. 4-Methylmuconolactone <=> 3-Methyl-cis,cis-hexadienedioate (R05300, EC 5.5.1.1). Catalysed by muconate cycloisomerase: PA1R_gp0302.
- 3-Methyl-cis,cis-hexadienedioate <=> 3-Methylmuconolactone (R09229, EC 5.5.1.1). Catalysed by muconate cycloisomerase: PA1R_gp0302.

This pathway is Toluene degradation - Pseudomonas aeruginosa PA1R.
KEGG pathway paer00623
Class: Metabolism > Xenobiotics biodegradation and metabolism
